De Novo Triacylglycerol Biosynthesis TG(21:0/i-18:0/i-13:0) (PW162731)

Organism: Bos taurus
Category: Metabolic
Propagated by homology from PW036757

Summary
A triglyceride (TG, triacylglycerol, TAG, or triacylglyceride) is an ester derived from glycerol and three fatty acids. Triglycerides are the main constituents of body fat in humans and other animals, as well as vegetable fat. They are also present in the blood to enable the bidirectional transference of adipose fat and blood glucose from the liver, and are a major component of human skin oils. (Wikipedia) De novo biosynthesis of triglycerides is also known as the phosphatidic acid pathway, and it is mainly associated with the liver and adipose tissue. All membrane-localized enzymes are coloured dark green in the image. First, dihydroxyacetone phosphate (or glycerone phosphate) from glycolysis is used by the cytosolic enzyme glycerol-3-phosphate dehydrogenase [NAD(+)] to synthesize sn-glycerol 3-phosphate. Second, the mitochondrial outer membrane enzyme glycerol-3-phosphate acyltransferase esterifies an acyl-group to the sn-1 position of sn-glycerol 3-phosphate to form 1-acyl-sn-glycerol 3-phosphate (lysophosphatidic acid or LPA). The next three steps are localized to the endoplasmic reticulum membrane. The enzyme 1-acyl-sn-glycerol-3-phosphate acyltransferase converts LPA into phosphatidic acid (1,2-diacyl-sn-glycerol 3-phosphate) by esterifying an acyl-group to the sn-2 position of the glycerol backbone. Next, magnesium-dependent phosphatidate phosphatase catalyzes the conversion of phosphatidic acid into diacylglycerol. Last, the enzyme diacylglycerol O-acyltransferase synthesizes triacylglycerol from diacylglycerol and a fatty acyl-CoA.

Reactions among these elements
1. Dihydroxyacetone phosphate + NADH => Glycerol 3-phosphate + NAD; catalyst: Glycerol-3-phosphate dehydrogenase [NAD(+)], cytoplasmic (GPD1)
2. Heneicosanoyl-CoA + Glycerol 3-phosphate => Coenzyme A + LysoPA(21:0/0:0); catalyst: Glycerol-3-phosphate acyltransferase (GNPAT)
3. LysoPA(21:0/0:0) + Isooctadecanoyl-CoA => Coenzyme A + PA(21:0/i-18:0); catalyst: 1-Acyl-sn-glycerol-3-phosphate acyltransferase (AGPAT1)
4. PA(21:0/i-18:0) + Water => DG(21:0/i-18:0/0:0) + Phosphate; catalyst: Phosphatidate phosphatase
5. DG(21:0/i-18:0/0:0) + Isotridecanoyl-CoA => TG(21:0/i-18:0/i-13:0) + Coenzyme A; catalyst: Diacylglycerol O-acyltransferase

Proteins
Glycerol-3-phosphate dehydrogenase [NAD(+)], cytoplasmic (GPD1, Q5EA88)

Metabolites
DG(21:0/i-18:0/0:0); Dihydroxyacetone phosphate; Glycerol 3-phosphate; Heneicosanoyl-CoA; Isooctadecanoyl-CoA; Isotridecanoyl-CoA; LysoPA(21:0/0:0); NAD; NADH; PA(21:0/i-18:0); TG(21:0/i-18:0/i-13:0)